One subsystem of reconA (resendislab/Modeling_Heterogeneity_Cancer_Metabolism_MICOM), a genome-scale metabolic model of Homo sapiens: 13 reactions and 26 genes.

reaction | equation | compartment | EC | gene rule | PMID
enolase | 2-phosphonato-D-glycerate(3-) <=> water + phosphoenolpyruvate | cytoplasm | 4.2.1.11 | ENO1 [HGNC:3350] or ENO3 [HGNC:3354] or ENO3 [HGNC:3354] or ENO2 [HGNC:3353] | 5939, 6626557
pyruvate kinase | ADP(3-) + proton + phosphoenolpyruvate => ATP(4-) + pyruvate | cytoplasm | 2.7.1.40 | PKM [HGNC:9021] or PKLR [HGNC:9020] or PKM [HGNC:9021] or PKLR [HGNC:9020] or PKM [HGNC:9021] | -
phosphofructokinase | ATP(4-) + D-fructose 6-phosphate(2-) => ADP(3-) + proton + keto-D-fructose 1,6-bisphosphate | cytoplasm | 2.7.1.11 | PFKP [HGNC:8878] or PFKL [HGNC:8876] or (PFKP [HGNC:8878] and PFKL [HGNC:8876]) or (PFKP [HGNC:8878] and PFKM [HGNC:8877]) or PFKM [HGNC:8877] or (PFKP [HGNC:8878] and PFKL [HGNC:8876]) or PFKL [HGNC:8876] or (PFKL [HGNC:8876] and PFKM [HGNC:8877]) or (PFKM [HGNC:8877] and PFKL [HGNC:8876]) | -
phosphoglycerate kinase | ATP(4-) + 3-phosphonato-D-glycerate(3-) <=> ADP(3-) + 3-phosphonato-D-glyceroyl phosphate(4-) | cytoplasm | 2.7.2.3 | PGK1 [HGNC:8896] or PGK2 [HGNC:8898] | -
acylphosphatase | water + 3-phosphonato-D-glyceroyl phosphate(4-) => proton + hydrogenphosphate + 3-phosphonato-D-glycerate(3-) | cytoplasm | 3.6.1.7 | ACYP1 [HGNC:179] or ACYP2 [HGNC:180] or RWDD2A [HGNC:21385] | 3039264, 7796909
phosphoglycerate mutase | 2-phosphonato-D-glycerate(3-) <=> 3-phosphonato-D-glycerate(3-) | cytoplasm | 5.4.2.1 | BPGM [HGNC:1093] or PGAM1 [HGNC:8888] or PGAM2 [HGNC:8889] | 254224, 28245076, 28245077
glyceraldehyde-3-phosphate dehydrogenase | hydrogenphosphate + NAD(1-) + glyceraldehyde 3-phosphate(2-) <=> proton + NADH(2-) + 3-phosphonato-D-glyceroyl phosphate(4-) | cytoplasm | 1.2.1.12 | GAPDHS [HGNC:24864] or GAPDH [HGNC:4141] | 10714828
fructose-bisphosphate aldolase | keto-D-fructose 1,6-bisphosphate <=> glycerone phosphate(2-) + glyceraldehyde 3-phosphate(2-) | cytoplasm | 4.1.2.13 | ALDOA [HGNC:414] or ALDOB [HGNC:417] or ALDOC [HGNC:418] | 12626877, 6765112
triose-phosphate isomerase | glycerone phosphate(2-) <=> glyceraldehyde 3-phosphate(2-) | cytoplasm | 5.3.1.1 | TPI1 [HGNC:12009] | 18456264, 18840520, 2579079, 999837
CTP:pyruvate O2-phosphotransferase EC:2.7.1.40 | proton + phosphoenolpyruvate + CDP(3-) => pyruvate + CTP(4-) | cytoplasm | 2.7.1.40 | PKLR [HGNC:9020] | 1009117, 7154942
dATP:pyruvate O2-phosphotransferase Purine metabolism EC:2.7.1.40 | proton + phosphoenolpyruvate + dGDP(2-) => pyruvate + dGTP | cytoplasm | 2.7.1.40 | PKLR [HGNC:9020] | 1009117, 7154942
phosphoglucomutase | alpha-D-glucose 1-phosphate(2-) <=> D-glucopyranose 6-phosphate(2-) | cytoplasm | 5.4.2.2 | PGM1 [HGNC:8905] or PGM2 [HGNC:8906] | 4829444
(S)-Lactate:NAD+ oxidoreductase Glycolysis / Gluconeogenesis / Pyruvate metabolism EC:1.1.1.27 | NAD(1-) + (S)-lactate <=> proton + NADH(2-) + pyruvate | peroxisome | 1.1.1.27 | LDHA [HGNC:6535] or LDHB [HGNC:6541] | 12042361, 17045662, 7449128, 9927705

Subsystem: Glycolysis/gluconeogenesis